2702.527 (emmamglass/bacterialvaginosis_interactions): Fatty acid biosynthesis
Organism: Gardnerella vaginalis
33 reactions and 7 genes.
The model file names no subsystems; reactions are grouped by the subsystem or pathway that their identifiers have in BiGG, VMH, KEGG or MetaCyc, so a group may be only a fragment of its pathway.
Gene identifiers with a prefix, such as gvh:HMPREF9231_0565, appear to be sequence matches in KEGG and can belong to other species.

1. (3R)-3-Hydroxypalmitoyl-[acyl-carrier-protein]:NADP+ oxidoreductase (rxn31257_c), EC 1.1.1.100, 2.3.1.85, 2.3.1.86
   NADP + 2 H+ + R-3-hydroxypalmitoyl-acyl-carrierprotein- ⇌ NADPH + 3-oxohexadecanoyl-acp  (cytosol)
   Genes: gvh:HMPREF9231_0565 or dwd:DSCW_59060 or gvh:HMPREF9231_0305

2. 3-oxoacyl-[acyl-carrier-protein] synthase (rxn31276_c), EC 2.3.1.179, 2.3.1.180, 2.3.1.41
   Myristoyl-ACP + Malonyl-acyl-carrierprotein- ⇌ CO2 + 3-oxohexadecanoyl-acp + ACP  (cytosol)
   Genes: gvh:HMPREF9231_0305

3. Acetoacetyl-[Acyl-Carrier Protein] Synthase (rxn37965_c), EC 2.3.1.179, 2.3.1.180, 2.3.1.41
   Acetyl-ACP + Malonyl-acyl-carrierprotein- ⇌ CO2 + Acetoacetyl-ACP + ACP  (cytosol)
   Genes: gvh:HMPREF9231_0305

4. (3R)-3-Hydroxybutanoyl-[acyl-carrier protein]:NADP+ oxidoreductase (rxn31254_c), EC 1.1.1.100, 2.3.1.85, 2.3.1.86
   (R)-3-Hydroxybutanoyl-[acyl-carrier protein] + NADP ⇌ Acetoacetyl-ACP + NADPH  (cytosol)
   Genes: gvh:HMPREF9231_0565 or dwd:DSCW_59060 or gvh:HMPREF9231_0305

5. 3-Oxoacyl-[Acyl-Carrier-Protein] Synthase Homolog (rxn30096_c), EC 2.3.1.-, 2.3.1.179, 2.3.1.41
   hexadecanoyl-acp + H+ + Malonyl-acyl-carrierprotein- ⇌ 3-Oxostearoyl-[acp] + CO2 + ACP  (cytosol)
   Genes: gvh:HMPREF9231_0305

6. Beta-Ketoacyl-Acp Synthetase (rxn38490_c), EC 2.3.1.179, 2.3.1.180, 2.3.1.41
   Dodecanoyl-ACP + Malonyl-acyl-carrierprotein- ⇌ CO2 + 3-oxotetradecanoyl-acp + ACP  (cytosol)
   Genes: gvh:HMPREF9231_0305

7. 3-Oxo-Meristoyl-[Acyl-Carrier Protein] Reductase (rxn38492_c), EC 1.1.1.100, 2.3.1.85, 2.3.1.86
   HMA + NADP ⇌ 3-oxotetradecanoyl-acp + NADPH  (cytosol)
   Genes: gvh:HMPREF9231_0565 or dwd:DSCW_59060 or gvh:HMPREF9231_0305

8. 3-oxo-dodecanoyl-[acyl-carrier protein] synthase (rxn38487_c), EC 2.3.1.179, 2.3.1.180, 2.3.1.41
   Decanoyl-ACP + Malonyl-acyl-carrierprotein- ⇌ CO2 + 3-oxododecanoyl-acp + ACP  (cytosol)
   Genes: gvh:HMPREF9231_0305

9. 3-Oxo-Dodecanoyl-[Acyl-Carrier Protein] Reductase (rxn38489_c), EC 1.1.1.100, 2.3.1.85, 2.3.1.86
   D-3-Hydroxydodecanoyl-[acp] + NADP ⇌ 3-oxododecanoyl-acp + NADPH  (cytosol)
   Genes: gvh:HMPREF9231_0565 or dwd:DSCW_59060 or gvh:HMPREF9231_0305

10. FabD (rxn30156_c), EC 2.3.1.39, 2.3.1.85, 2.3.1.86
   Malonyl-CoA + H+ + ACP ⇌ CoA + Malonyl-acyl-carrierprotein-  (cytosol)
   Genes: gvh:HMPREF9231_0305

11. 3-oxo-decanoyl-[acyl-carrier protein] synthase (rxn38486_c), EC 2.3.1.179, 2.3.1.180, 2.3.1.41
   Octanoyl-ACP + Malonyl-acyl-carrierprotein- ⇌ CO2 + 3-oxodecanoyl-acp + ACP  (cytosol)
   Genes: gvh:HMPREF9231_0305

12. (3R)-3-Hydroxydecanoyl-[acyl-carrier-protein]:NADP+ oxidoreductase (rxn31255_c), EC 1.1.1.100, 2.3.1.85, 2.3.1.86
   (R)-3-Hydroxydecanoyl-[acyl-carrier protein] + NADP ⇌ 3-oxodecanoyl-acp + NADPH + H+  (cytosol)
   Genes: gvh:HMPREF9231_0565 or dwd:DSCW_59060 or gvh:HMPREF9231_0305

13. 3-oxoacyl-[acyl-carrier-protein] synthase III, beta-ketoacyl-ACP synthase III / 3-ketoacyl-acyl carrier protein synthase III (KAS III) (rxn31225_c), EC 2.3.1.179, 2.3.1.180, 2.3.1.38
   Acetyl-CoA + ACP ⇌ CoA + Acetyl-ACP  (cytosol)
   Genes: gvh:HMPREF9231_0305

14. 3-oxo-hexanoyl-[acyl-carrier protein] synthase (rxn38482_c), EC 2.3.1.179, 2.3.1.180, 2.3.1.41
   Butyryl-ACP + Malonyl-acyl-carrierprotein- ⇌ CO2 + 3-Oxohexanoyl-[acp] + ACP  (cytosol)
   Genes: gvh:HMPREF9231_0305

15. 3-Hydroxyhexanoyl-[Acyl-Carrier Protein] Reductase (rxn38484_c), EC 1.1.1.100, 2.3.1.85, 2.3.1.86
   D-3-Hydroxyhexanoyl-[acp] + NADP ⇌ 3-Oxohexanoyl-[acp] + NADPH  (cytosol)
   Genes: gvh:HMPREF9231_0565 or dwd:DSCW_59060 or gvh:HMPREF9231_0305

16. 3-oxo-octanoyl-[acyl-carrier protein] synthase (rxn38485_c), EC 2.3.1.179, 2.3.1.180, 2.3.1.41
   H+ + Hexanoyl-ACP + Malonyl-acyl-carrierprotein- ⇌ CO2 + 3-oxooctanoyl-acp + ACP  (cytosol)
   Genes: gvh:HMPREF9231_0305

17. (3R)-3-Hydroxyoctanoyl-[acyl-carrier-protein]:NADP+ oxidoreductase (rxn31256_c), EC 1.1.1.100, 2.3.1.85, 2.3.1.86
   (R)-3-Hydroxyoctanoyl-[acyl-carrier protein] + NADP ⇌ 3-oxooctanoyl-acp + NADPH + H+  (cytosol)
   Genes: gvh:HMPREF9231_0565 or dwd:DSCW_59060 or gvh:HMPREF9231_0305

18. Acyl-Coenzyme A Ligase (rxn37337_c), EC 6.2.1.3
   ATP + CoA + Palmitate → AMP + PPi + H+ + Palmitoyl-CoA  (cytosol)
   Genes: gvh:HMPREF9231_0834 or gvh:HMPREF9231_0620 or gvg:HMPREF0421_20805

19. Trans Dodec-2-Enoyl-[Acp] Reductase (rxn25749_c), EC 1.3.1.9, 2.3.1.86
   Dodecanoyl-ACP + NAD ⇌ (2E)-Dodecenoyl-[acp] + NADH + 2 H+  (cytosol)
   Genes: gvh:HMPREF9231_0305

20. Fatty-Acid Synthase (rxn31325_c), EC 2.3.1.85, 2.3.1.86, 4.2.1.58
   D-3-Hydroxydodecanoyl-[acp] ⇌ H2O + (2E)-Dodecenoyl-[acp]  (cytosol)
   Genes: gvh:HMPREF9231_0305

21. 2enoyl-acp reductase (c10:0) (rxn31272_c), EC 1.3.1.9, 2.3.1.86
   Decanoyl-ACP + NAD ⇌ (2E)-Decenoyl-[acp] + NADH + 2 H+  (cytosol)
   Genes: gvh:HMPREF9231_0305

22. Fatty-Acid Synthase (rxn31324_c), EC 2.3.1.85, 2.3.1.86, 4.2.1.58
   (R)-3-Hydroxydecanoyl-[acyl-carrier protein] ⇌ H2O + H+ + (2E)-Decenoyl-[acp]  (cytosol)
   Genes: gvh:HMPREF9231_0305

23. Fatty-Acid Synthase (rxn31323_c), EC 2.3.1.85, 2.3.1.86, 4.2.1.58
   (R)-3-Hydroxyoctanoyl-[acyl-carrier protein] ⇌ (2E)-Octenoyl-[acp] + H2O  (cytosol)
   Genes: gvh:HMPREF9231_0305

24. Trans Oct-2-Enoyl-[Acp] Reductase (rxn25746_c), EC 1.3.1.9, 2.3.1.86
   Octanoyl-ACP + NAD ⇌ NADH + H+ + (2E)-Octenoyl-[acp]  (cytosol)
   Genes: gvh:HMPREF9231_0305

25. Fatty-Acid Synthase (rxn31326_c), EC 2.3.1.85, 2.3.1.86, 4.2.1.59
   HMA ⇌ (2E)-Tetradecenoyl-[acp] + H2O  (cytosol)
   Genes: gvh:HMPREF9231_0305

26. C-acyltransferase(decarboxylating, oxoacyl- and enoyl-reducing) (rxn31275_c), EC 1.3.1.9, 2.3.1.86
   NAD + Myristoyl-ACP ⇌ NADH + 2 H+ + (2E)-Tetradecenoyl-[acp]  (cytosol)
   Genes: gvh:HMPREF9231_0305

27. 2enoyl-acp reductase (c16:0) (rxn31277_c), EC 1.3.1.9, 2.3.1.86
   NAD + hexadecanoyl-acp ⇌ (2E)-Hexadecenoyl-[acp] + NADH + H+  (cytosol)
   Genes: gvh:HMPREF9231_0305

28. Fatty-Acid Synthase (rxn31327_c), EC 2.3.1.85, 2.3.1.86, 4.2.1.61
   2 H+ + R-3-hydroxypalmitoyl-acyl-carrierprotein- ⇌ H2O + (2E)-Hexadecenoyl-[acp]  (cytosol)
   Genes: gvh:HMPREF9231_0305

29. Trans Hex-2-Enoyl-[Acp]-Reductase (rxn25745_c), EC 1.3.1.9, 2.3.1.86
   Hexanoyl-ACP + NAD ⇌ (2E)-Hexenoyl-[acp] + NADH + H+  (cytosol)
   Genes: gvh:HMPREF9231_0305

30. Fatty-Acid Synthase (rxn31322_c), EC 2.3.1.85, 2.3.1.86, 4.2.1.58
   D-3-Hydroxyhexanoyl-[acp] ⇌ H2O + (2E)-Hexenoyl-[acp]  (cytosol)
   Genes: gvh:HMPREF9231_0305

31. 2enoyl-acp reductase (c4:0) (rxn31253_c), EC 1.3.1.9, 2.3.1.86
   Butyryl-ACP + NAD ⇌ But-2-enoyl-[acyl-carrier protein] + NADH + 2 H+  (cytosol)
   Genes: gvh:HMPREF9231_0305

32. Crotonoyl-[Acyl-Carrier-Protein] Hydratase (rxn31321_c), EC 4.2.1.58
   (R)-3-Hydroxybutanoyl-[acyl-carrier protein] ⇌ H2O + But-2-enoyl-[acyl-carrier protein]  (cytosol)
   Genes: gvh:HMPREF9231_0305

33. ACCOACr (rxn38011_c), EC 6.4.1.2
   ATP + Acetyl-CoA + H2CO3 → ADP + Phosphate + H+ + Malonyl-CoA  (cytosol)
   Genes: gvg:HMPREF0421_21230